Carotenoid biosynthesis in Mycobacterium bohemicum
Subsystem of 56425.4 (emmamglass/ProbioticsAndWomensHealth), a genome-scale metabolic model of Mycobacterium bohemicum. It holds 9 reactions and 7 genes.
The model file names no subsystems; reactions are grouped by the subsystem or pathway that their identifiers have in BiGG, VMH, KEGG or MetaCyc, so a group may be only a fragment of its pathway.
Gene identifiers with a prefix, such as mit:OCO_37120, appear to be sequence matches in KEGG and can belong to other species.

reaction | equation | compartment | EC | gene rule | PMID
rxn07647 | beta-Carotene -> beta-Isorenieratene + 4 H+ | cytosol | - | mit:OCO_37120 or hoh:Hoch_2162 | -
rxn07648 | beta-Isorenieratene -> 4 H+ + Isorenieratene | cytosol | - | mit:OCO_37120 or hoh:Hoch_2162 | -
Prephytoene-Diphosphate Synthase | 2 Geranylgeranyl diphosphate -> PPi + H+ + Prephytoene diphosphate | cytosol | 2.5.1.32, 2.5.1.99 | noo:FE634_21990 or mit:OCO_37080 | -
Prephytoene-Diphosphate Synthase | Prephytoene diphosphate <-> 15-cis-Phytoene + PPi + H+ | cytosol | 2.5.1.32 | noo:FE634_21990 or mit:OCO_37080 | -
PSase | Prephytoene diphosphate <-> Phytoene + PPi + H+ | cytosol | 2.5.1.32 | noo:FE634_21990 or mit:OCO_37080 | -
7,9,7',9'-tetracis-lycopene cis-trans-isomerase | 7,9,7',9'-Tetra-cis-lycopene <-> Lycopene | cytosol | 5.2.1.-, 5.2.1.13 | kpl:KPaMU14_09135 | -
Lycopene Beta-Cyclase | Lycopene -> gamma-Carotene | cytosol | 5.5.1.19 | pei:H9L10_12905 | -
rxn07372 | gamma-Carotene -> Chlorobactene + 4 H+ | cytosol | - | mit:OCO_37120 or hoh:Hoch_2162 | -
Zeaxanthin Glucosyltransferase | Zeaxanthin + 2 UDP-glucose <-> Zeaxanthin diglucoside + 2 UDP | cytosol | 2.4.1.276 | rta:Rta_07730 | -